A KEGG organism pathway
Organism: Streptococcus pneumoniae P1031 (serotype 1) (Prokaryotes > Bacteria > Bacilli > Streptococcus)
Genes are placed on KEGG's reference pathway by orthology. The organism may not use every step.

## Reaction sequence 1
1. D-Fructose 6-phosphate => D-Glucosamine 6-phosphate. L-Glutamine + D-Fructose 6-phosphate <=> L-Glutamate + D-Glucosamine 6-phosphate (R00768, EC 2.6.1.16). Catalysed by glutamine---fructose-6-phosphate transaminase (isomerizing): glmS (SPP_0316).
2. D-Glucosamine 6-phosphate => alpha-D-Glucosamine 1-phosphate. alpha-D-Glucosamine 1-phosphate <=> D-Glucosamine 6-phosphate (R02060, EC 5.4.2.10). Catalysed by phosphoglucosamine mutase: glmM (SPP_1583).
3. alpha-D-Glucosamine 1-phosphate => N-Acetyl-alpha-D-glucosamine 1-phosphate. Acetyl-CoA + alpha-D-Glucosamine 1-phosphate <=> CoA + N-Acetyl-alpha-D-glucosamine 1-phosphate (R05332, EC 2.3.1.157). Catalysed by bifunctional UDP-N-acetylglucosamine pyrophosphorylase / glucosamine-1-phosphate N-acetyltransferase: glmU (SPP_0994).
4. N-Acetyl-alpha-D-glucosamine 1-phosphate => UDP-N-acetyl-alpha-D-glucosamine. UTP + N-Acetyl-alpha-D-glucosamine 1-phosphate <=> Diphosphate + UDP-N-acetyl-alpha-D-glucosamine (R00416, EC 2.7.7.23). Catalysed by bifunctional UDP-N-acetylglucosamine pyrophosphorylase / glucosamine-1-phosphate N-acetyltransferase: glmU.
5. UDP-N-acetyl-alpha-D-glucosamine => UDP-N-acetyl-3-(1-carboxyvinyl)-D-glucosamine. Phosphoenolpyruvate + UDP-N-acetyl-alpha-D-glucosamine <=> UDP-N-acetyl-3-(1-carboxyvinyl)-D-glucosamine + Orthophosphate (R00660, EC 2.5.1.7). Catalysed by UDP-N-acetylglucosamine 1-carboxyvinyltransferase: murA1 (SPP_1087), murA2 (SPP_1986).
6. UDP-N-acetyl-3-(1-carboxyvinyl)-D-glucosamine => UDP-N-acetylmuramate. UDP-N-acetylmuramate + NAD+ <=> UDP-N-acetyl-3-(1-carboxyvinyl)-D-glucosamine + NADH + H+ (R03191, EC 1.3.1.98). Catalysed by UDP-N-acetylmuramate dehydrogenase: murB (SPP_1409). Alternatively: UDP-N-acetylmuramate + NADP+ <=> UDP-N-acetyl-3-(1-carboxyvinyl)-D-glucosamine + NADPH + H+ (R03192, EC 1.3.1.98). Catalysed by UDP-N-acetylmuramate dehydrogenase: murB.

## Reaction sequence 2
1. alpha-D-Glucose => alpha-D-Glucose 6-phosphate. ATP + alpha-D-Glucose <=> ADP + alpha-D-Glucose 6-phosphate (R01786, EC 2.7.1.2). Catalysed by glucokinase: SPP_0689.
2. alpha-D-Glucose 6-phosphate => D-Glucose 1-phosphate. D-Glucose 1-phosphate <=> alpha-D-Glucose 6-phosphate (R00959, EC 5.4.2.2). Catalysed by phosphoglucomutase: SPP_1518.
3. D-Glucose 1-phosphate => UDP-glucose. UTP + D-Glucose 1-phosphate <=> Diphosphate + UDP-glucose (R00289, EC 2.7.7.9). Catalysed by UTP--glucose-1-phosphate uridylyltransferase: galU (SPP_2147).

## Reaction sequence 3
1. alpha-D-Galactose => alpha-D-Galactose 1-phosphate. ATP + alpha-D-Galactose <=> ADP + alpha-D-Galactose 1-phosphate (R01092, EC 2.7.1.6). Catalysed by galactokinase: galK (SPP_1853).
2. alpha-D-Galactose 1-phosphate => UDP-alpha-D-galactose. UDP-glucose + alpha-D-Galactose 1-phosphate <=> D-Glucose 1-phosphate + UDP-alpha-D-galactose (R00955, EC 2.7.7.12). Catalysed by UDPglucose--hexose-1-phosphate uridylyltransferase: galT (SPP_1852).

## Reaction sequence 4
1. UDP-N-acetyl-alpha-D-glucosamine => UDP-2-acetamido-4-dehydro-2,6-dideoxyglucose. UDP-N-acetyl-alpha-D-glucosamine <=> UDP-2-acetamido-4-dehydro-2,6-dideoxyglucose + H2O (R10266, EC 4.2.1.135). Catalysed by UDP-N-acetylglucosamine 4,6-dehydratase: SPP_0162.
2. UDP-2-acetamido-4-dehydro-2,6-dideoxyglucose => UDP-2-acetamido-4-amino-2,4,6-trideoxy-D-galactose. UDP-2-acetamido-4-dehydro-2,6-dideoxyglucose + L-Glutamate <=> UDP-2-acetamido-4-amino-2,4,6-trideoxy-D-galactose + 2-Oxoglutarate (R13442, EC 2.6.1.-). Catalysed by UDP-4-amino-4,6-dideoxy-N-acetyl-beta-L-altrosamine / UDP-2-acetamido-4-dehydro-2,6-dideoxyglucose transaminase: SPP_1835.

## Reaction sequence 5
1. UDP-glucose => UDP-glucuronate. UDP-glucose + H2O + 2 NAD+ <=> UDP-glucuronate + 2 NADH + 2 H+ (R00286, EC 1.1.1.22). Catalysed by UDPglucose 6-dehydrogenase: SPP_0210, SPP_0393.
2. UDP-glucuronate <=> UDP-D-galacturonate (R01385, EC 5.1.3.6). Catalysed by UDP-glucuronate 4-epimerase: SPP_0392.

## Reaction sequence 6 (genes listed for only part of it)
1. D-Glucose 1-phosphate => dTDP-glucose. dTTP + D-Glucose 1-phosphate <=> Diphosphate + dTDP-glucose (R02328, EC 2.7.7.24). Catalysed by glucose-1-phosphate thymidylyltransferase: rfbA (SPP_0398).
2. dTDP-glucose => dTDP-4-oxo-6-deoxy-D-glucose. dTDP-glucose <=> dTDP-4-oxo-6-deoxy-D-glucose + H2O (R06513, EC 4.2.1.46). Catalysed by dTDP-glucose 4,6-dehydratase: rfbB (SPP_0400).
3. dTDP-4-oxo-6-deoxy-D-glucose <=> dTDP-4-dehydro-beta-L-rhamnose (R06514, EC 5.1.3.13). Catalysed by dTDP-4-dehydrorhamnose 3,5-epimerase: SPP_0399.
4. dTDP-4-dehydro-beta-L-rhamnose => dTDP-L-rhamnose. Reaction R02777. No gene is listed for this step.

## Further reactions
  D-Fructose 6-phosphate <=> D-Mannose 6-phosphate. D-Mannose 6-phosphate <=> D-Fructose 6-phosphate (R00772, EC 5.3.1.8). Catalysed by mannose-6-phosphate isomerase: manA (SPP_0748).
  UDP-glucose <=> UDP-alpha-D-galactose (R00291, EC 5.1.3.2). Catalysed by UDP-glucose 4-epimerase: galE1 (SPP_1067), galE2 (SPP_1628).
  D-Glucose 1-phosphate => ADP-glucose. ATP + D-Glucose 1-phosphate <=> Diphosphate + ADP-glucose (R00948, EC 2.7.7.27). Catalysed by glucose-1-phosphate adenylyltransferase: glgC (SPP_1127), glgD (SPP_1128).
  alpha-D-Glucose 6-phosphate <=> D-Fructose 6-phosphate (R13199, EC 5.3.1.9). Catalysed by glucose-6-phosphate isomerase: pgi (SPP_2125).
  D-Fructose => D-Fructose 6-phosphate. ATP + D-Fructose <=> ADP + D-Fructose 6-phosphate (R00760, EC 2.7.1.4). Catalysed by fructokinase: SPP_1737.

The pathway described above: Biosynthesis of nucleotide sugars - Streptococcus pneumoniae P1031 (serotype 1)
KEGG pathway spp01250
Class: Pathway map

## Modules complete in this genome
  UDP-Glc biosynthesis, Glc => UDP-Glc (M00549)
  UDP-Gal biosynthesis, Gal => UDP-Gal (M00554)
  UDP-GlcNAc biosynthesis, prokaryotes, Fru-6P => UDP-GlcNAc (M00909)
  UDP-MurNAc biosynthesis, Fru-6P => UDP-MurNAc (M00995)
  UDP-D-FucNAc4N biosynthesis, UDP-GlcNAc => UDP-D-FucNAc4N (M01037)
  UDP-GlcA/GalA biosynthesis, UDP-Glc => UDP-GlcA => UDP-GalA (M00999)
